Thiobacillus_denitrificans_ATCC_25259_SEED_model (yw595/SEED): MLST
Organism: Thiobacillus denitrificans ATCC 25259
3 reactions and 3 genes.

reaction | equation | compartment | EC | gene rule | PMID
rxn01509: ATP:(d)GMP phosphotransferase | ATP + dGMP ⇌ ADP + dGDP | cytosol | 2.7.4.8 | (peg.1636) or (peg.33) | -
rxn00239: ATP:(d)GMP phosphotransferase | ATP + GMP ⇌ ADP + GDP | cytosol | 2.7.4.8 | (peg.1636) or (peg.33) | -
rxn00747: D-Glyceraldehyde-3-phosphate ketol-isomerase | Glyceraldehyde3-phosphate ⇌ Glycerone-phosphate | cytosol | 5.3.1.1 | peg.1139 | -

Genes: peg.1636, peg.33, peg.1139